MISCELLANEOUS (D-ALANINE METABOLISM) in an organism or community that the file does not name
Subsystem of model_iCHO2291 (LewisLabUCSD/iCHO3K), a genome-scale metabolic model of an organism or community that the file does not name. It holds 3 reactions and 3 genes.

1. D-Alanine transport to perixosome (DALAxt)
   D-alanine [cytosol] -> D-alanine [peroxisome]

2. D-Alanine Oxidase (x) (DALAOXx), EC 1.4.3.3
   O2 + H2O + D-alanine -> pyruvate + Hydrogen peroxide + Ammonium  (peroxisome)
   Genes: 100689280

3. pyruvate peroxisomal transport via proton symport (PYRt2p)
   proton [cytosol] + pyruvate [cytosol] <-> proton [peroxisome] + pyruvate [peroxisome]
   Genes: (100775004) or (100768407)

Genes: 100689280, 100775004, 100768407